TCA cycle in Phaeodactylum tricornutum CCAP 1055/1
Subsystem of modelPtHT (jdtibochab/sensitivityAnalysis), a genome-scale metabolic model of Phaeodactylum tricornutum CCAP 1055/1. It holds 11 reactions and 12 genes.

1. ATP-Citrate lyase (ACITL), EC 2.3.3.8, 4.1.3.6
   ATP + CoA + Citrate -> Phosphate + ADP + Acetyl-CoA + Oxaloacetate  (cytosol)
   Genes: ACL [PHATRDRAFT_54477]

2. Succinate  CoA ligase  ADP forming (SUCOASm), EC 6.2.1.5
   ATP + CoA + Succinate <-> Phosphate + ADP + Succinyl-CoA  (mitochondrion)
   Genes: PHATRDRAFT_26921 and SCS-alpha [PHATRDRAFT_42015]

3. Fumarase  mitochondrial (FUMm), EC 4.2.1.2
   H2O + Fumarate <-> L-Malate  (mitochondrion)
   Genes: FUM1 [PHATRDRAFT_19708]

4. Malate dehydrogenase  mitochondrial (MDHm), EC 1.1.1.299, 1.1.1.37
   NAD+ + L-Malate <-> H+ + NADH + Oxaloacetate  (mitochondrion)
   Genes: PHATRDRAFT_42398 or PHATRDRAFT_54834

5. Phosphoenolpyruvate carboxykinase, mitochondria (PPCKm), EC 4.1.1.49
   ATP + Oxaloacetate -> ADP + CO2 + Phosphoenolpyruvate  (mitochondrion)
   Genes: PEPCK1 [Phatr3_EG02232]

6. Malic enzyme  NAD   mitochondrial (ME1m), EC 1.1.1.38, 1.1.1.39
   NAD+ + L-Malate -> NADH + CO2 + Pyruvate  (mitochondrion)
   Genes: PHATRDRAFT_54082

7. Malic enzyme  NADP   mitochondrial (ME2m), EC 1.1.1.40
   NADP+ + L-Malate -> NADPH + CO2 + Pyruvate  (mitochondrion)
   Genes: PHATRDRAFT_51970

8. Citrate hydro-lyase (cis-aconitate-forming) (ACN_a_m)
   H2O + Cis-Aconitate <-> Citrate  (mitochondrion)
   Genes: PHATRDRAFT_26290

9. Isocitrate hydro-lyase (cis-aconitate-forming) (ACN_b_m)
   H2O + Cis-Aconitate <-> Isocitrate  (mitochondrion)
   Genes: PHATRDRAFT_26290

10. Isocitrate dehydrogenase  NADP (ICDHym), EC 1.1.1.42
   NADP+ + Isocitrate -> NADPH + CO2 + 2-Oxoglutarate  (mitochondrion)
   Genes: PHATRDRAFT_14762 or PHATRDRAFT_45017

11. Malate:NADP oxidoreductase (decarboxylating) (ME_x)
   NADP+ + L-Malate <-> NADPH + CO2 + Pyruvate  (peroxisome)
   Genes: PHATRDRAFT_51970

Genes: PHATRDRAFT_42398, PHATRDRAFT_54834, PHATRDRAFT_54082, ACL, PEPCK1, PHATRDRAFT_26921, SCS-alpha, FUM1, PHATRDRAFT_26290, PHATRDRAFT_51970, PHATRDRAFT_14762, PHATRDRAFT_45017